Transport, Vacuolar in Saccharomyces cerevisiae S288C
Subsystem of L.1528 (cdanielmachado/yeast_36_strains), a genome-scale metabolic model of Saccharomyces cerevisiae S288C. It holds 26 reactions and 10 genes.
The model file names no subsystems; reactions are grouped by the subsystem or pathway that their identifiers have in BiGG, VMH, KEGG or MetaCyc, so a group may be only a fragment of its pathway.

1. L arginine transport in via proton antiport  vacuolar
   L-Arginine [cytosol] + H+ [vacuole] => L-Arginine [vacuole] + H+ [cytosol]
   Genes: VBA2 [YBR293W]

2. L aspartate transport out via proton symport  vacuolar
   L-Aspartate [vacuole] + H+ [vacuole] => L-Aspartate [cytosol] + H+ [cytosol]
   Genes: AVT6 [YER119C]

3. CO2 vacuolar transport
   CO2 [cytosol] <=> CO2 [vacuole]

4. Glycogen vacuolar  transport  via autophagy
   Glycogen [cytosol] => Glycogen [vacuole]

5. Glucose transport  vacuolar
   D-Glucose [cytosol] <=> D-Glucose [vacuole]

6. L glutamate transport out via proton symport  vacuolar
   L-Glutamate [vacuole] + H+ [vacuole] => L-Glutamate [cytosol] + H+ [cytosol]
   Genes: AVT6 [YER119C]

7. Reduced glutathione via ABC system  vacuolar
   ATP [vacuole] + Reduced glutathione [cytosol] + H2O [vacuole] => ADP [vacuole] + Reduced glutathione [vacuole] + H+ [vacuole] + Phosphate [vacuole]
   Genes: YCF1 [YDR135C]

8. H2O transport  vacuolar
   H2O [cytosol] <=> H2O [vacuole]

9. L histidine transport in via proton antiport  vacuolar
   H+ [vacuole] + L-Histidine [cytosol] => H+ [cytosol] + L-Histidine [vacuole]
   Genes: VBA1 [YMR088C] or VBA2 [YBR293W] or VBA3 [YCL069W]

10. L cystine transport via proton symport  vacuolar
   L Cystine [vacuole] + H+ [vacuole] => L Cystine [cytosol] + H+ [cytosol]
   Genes: ERS1 [YCR075C]

11. L lysine transport in via proton antiport  vacuolar
   H+ [vacuole] + L-Lysine [cytosol] => H+ [cytosol] + L-Lysine [vacuole]
   Genes: VBA3 [YCL069W] or VBA2 [YBR293W] or VBA1 [YMR088C]

12. Phosphatidylethanolamine vacuolar transport  yeast specific
   Phosphatidylethanolamine yeast specific [cytosol] <=> Phosphatidylethanolamine yeast specific [vacuole]

13. Phosphate vacuolar transport via proton symport
   H+ [cytosol] + Phosphate [cytosol] <=> H+ [vacuole] + Phosphate [vacuole]

14. Phosphatidylserine vacuolar transport  yeast specific
   Phosphatidylserine yeast specific [cytosol] <=> Phosphatidylserine yeast specific [vacuole]

15. Taurcholate via ABC system  vacuolar
   ATP [vacuole] + H2O [vacuole] + Taurocholic acid [cytosol] => ADP [vacuole] + H+ [vacuole] + Phosphate [vacuole] + Taurocholic acid [vacuole]
   Genes: YBT1 [YLL048C]

16. Trehalose vacuolar transport via proton symport
   H+ [cytosol] + Trehalose [cytosol] <=> H+ [vacuole] + Trehalose [vacuole]

17. L asparagine transport in via proton antiport  vacuolar
   L-Asparagine [cytosol] + H+ [vacuole] => L-Asparagine [vacuole] + H+ [cytosol]
   Genes: AVT1 [YJR001W]

18. L asparagine transport out via proton symport  vacuolar
   L-Asparagine [vacuole] + H+ [vacuole] => L-Asparagine [cytosol] + H+ [cytosol]
   Genes: AVT3 [YKL146W] or AVT4 [YNL101W]

19. L glutamine transport in via proton antiport  vacuolar
   L-Glutamine [cytosol] + H+ [vacuole] => L-Glutamine [vacuole] + H+ [cytosol]
   Genes: AVT1 [YJR001W]

20. L glutamine transport out via proton symport  vacuolar
   L-Glutamine [vacuole] + H+ [vacuole] => L-Glutamine [cytosol] + H+ [cytosol]
   Genes: AVT3 [YKL146W] or AVT4 [YNL101W]

21. L isoleucine transport in via proton antiport  vacuolar
   H+ [vacuole] + L-Isoleucine [cytosol] => H+ [cytosol] + L-Isoleucine [vacuole]
   Genes: AVT1 [YJR001W]

22. L isoleucine transport out via proton symport  vacuolar
   H+ [vacuole] + L-Isoleucine [vacuole] => H+ [cytosol] + L-Isoleucine [cytosol]
   Genes: AVT3 [YKL146W] or AVT4 [YNL101W]

23. L leucine transport in via proton antiport  vacuolar
   H+ [vacuole] + L-Leucine [cytosol] => H+ [cytosol] + L-Leucine [vacuole]
   Genes: AVT1 [YJR001W]

24. L leucine transport out via proton symport  vacuolar
   H+ [vacuole] + L-Leucine [vacuole] => H+ [cytosol] + L-Leucine [cytosol]
   Genes: AVT4 [YNL101W] or AVT3 [YKL146W]

25. L tyrosine transport in via proton antiport  vacuolar
   H+ [vacuole] + L-Tyrosine [cytosol] => H+ [cytosol] + L-Tyrosine [vacuole]
   Genes: VBA2 [YBR293W] or AVT1 [YJR001W]

26. L tyrosine transport out via proton symport  vacuolar
   H+ [vacuole] + L-Tyrosine [vacuole] => H+ [cytosol] + L-Tyrosine [cytosol]
   Genes: AVT3 [YKL146W] or AVT4 [YNL101W]